1891207.3 (emmamglass/ProbioticsAndWomensHealth): Citrate cycle (TCA cycle)
Organism: Thaumasiovibrio subtropicus
12 reactions and 22 genes.
The model file names no subsystems; reactions are grouped by the subsystem or pathway that their identifiers have in BiGG, VMH, KEGG or MetaCyc, so a group may be only a fragment of its pathway.
Gene identifiers with a prefix, such as pgb:H744_2c0078, appear to be sequence matches in KEGG and can belong to other species.

1. Complex_II, EC 1.3.5.1
   Q + Succinate ⇌ Fumarate + QH2  (cytosol)
   Genes: pgb:H744_2c0078 or pgb:H744_2c0075 or caba:SBC2_75270 or pgb:H744_2c1254 or gho:AL542_04465 or pgb:H744_2c1256 or vta:A2830 or pgb:H744_2c0076 or pgb:H744_2c1253 or lhk:LHK_02418

2. Fumarate Hydratase, EC 4.2.1.2
   L-Malate ⇌ H2O + Fumarate  (cytosol)
   Genes: vni:VIBNI_B0982 or gho:AL542_15910

3. Succinate Thiokinase, EC 6.2.1.5
   ATP + CoA + Succinate ⇌ ADP + Phosphate + Succinyl-CoA  (cytosol)
   Genes: vtu:IX91_04145 or vas:GT360_10310

4. 2-oxoacid dehydrogenase family protein, EC 2.3.1.61
   Dihydrolipoamide-E + Succinyl-CoA ⇌ S-Succinyldihydrolipoamide-E + CoA  (cytosol)
   Genes: pgb:H744_2c1258

5. 2-oxoglutarate dehydrogenase E1 component, putative / oxoglutarate decarboxylase, putative / alpha-ketoglutaric dehydrogenase, putative, EC 1.2.4.2
   3-Carboxy-1-hydroxypropyl-ThPP + Enzyme N6-(lipoyl)lysine ⇌ TPP + S-Succinyldihydrolipoamide-E  (cytosol)
   Genes: vex:VEA_004112

6. 2-Oxoglutarate Dehydrogenase E1 Component, Putative / Oxoglutarate Decarboxylase, Putative / Alpha-Ketoglutaric Dehydrogenase, Putative, EC 1.2.4.2
   2-Oxoglutarate + TPP + H+ → 3-Carboxy-1-hydroxypropyl-ThPP + CO2  (cytosol)
   Genes: vex:VEA_004112

7. Malate Dehydrogenase (Nad), EC 1.1.1.299, 1.1.1.37
   NAD + L-Malate ⇌ NADH + Oxaloacetate + H+  (cytosol)
   Genes: pgb:H744_2c3385

8. Citrate Synthase, EC 2.3.3.1, 2.3.3.16, 2.3.3.3
   H2O + Acetyl-CoA + Oxaloacetate → Citrate + CoA + H+  (cytosol)
   Genes: pgb:H744_2c1252

9. Aconitate Hydratase, EC 4.2.1.3, 4.2.1.4
   Citrate ⇌ H2O + cis-Aconitate  (cytosol)
   Genes: pgb:H744_2c0725 or hyf:DTO96_101282

10. Aconitate Hydratase, Cytoplasmic, Putative / Citrate Hydro-Lyase/Aconitase, Putative, EC 4.2.1.3
   cis-Aconitate + H2O ⇌ Isocitrate  (cytosol)
   Genes: pgb:H744_2c0725 or hyf:DTO96_101282

11. Isocitrate:Nadp+ Oxidoreductase, EC 1.1.1.42
   Isocitrate + NADP ⇌ NADPH + H+ + Oxalosuccinate  (cytosol)
   Genes: cag:Cagg_1050 or pgb:H744_2c1421

12. IDH (ambiguous), EC 1.1.1.42, 4.1.1.-
   Oxalosuccinate + H+ → CO2 + 2-Oxoglutarate  (cytosol)
   Genes: cag:Cagg_1050 or pgb:H744_2c1421

Genes: pgb:H744_2c0078, pgb:H744_2c0075, caba:SBC2_75270, pgb:H744_2c1254, gho:AL542_04465, pgb:H744_2c1256, vta:A2830, pgb:H744_2c0076, pgb:H744_2c1253, lhk:LHK_02418, cag:Cagg_1050, pgb:H744_2c1421, pgb:H744_2c1258, vex:VEA_004112, pgb:H744_2c1252, pgb:H744_2c0725, hyf:DTO96_101282, vtu:IX91_04145, vas:GT360_10310, vni:VIBNI_B0982, gho:AL542_15910, pgb:H744_2c3385